One subsystem of AGORA2 Proteus mirabilis ATCC 29906, a genome-scale metabolic model of Proteus mirabilis ATCC 29906, version 2.01: 130 reactions and 12 genes.
Reactions are grouped by the subsystem they have in other AGORA2 strains.

reaction | equation | compartment | EC | gene rule | PMID
3-oxoacyl-[acyl-carrier-protein] synthase (n-C12:1) | cis-dec-3-enoyl-[acyl-carrier protein] (n-C10:1) + H+ + Malonyl-[acyl-carrier protein] → 3-oxo-cis-dodec-5-enoyl-[acyl-carrier protein] + acyl carrier protein + CO2 | cytoplasm | 2.3.1.41 | - | -
3-oxoacyl-[acyl-carrier-protein] synthase (n-C16:1) | H+ + Malonyl-[acyl-carrier protein] + cis-tetradec-7-enoyl-[acyl-carrier protein] (n-C14:1) → 3-oxo-cis-palm-9-eoyl-[acyl-carrier protein] + acyl carrier protein + CO2 | cytoplasm | 2.3.1.41 | - | -
3-oxoacyl-[acyl-carrier-protein] synthase (n-C18:1) | H+ + cis-hexadec-9-enoyl-[acyl-carrier protein] (n-C16:1) + Malonyl-[acyl-carrier protein] → 3-oxo-cis-vacc-11-enoyl-[acyl-carrier protein] + acyl carrier protein + CO2 | cytoplasm | 2.3.1.41 | - | -
2-methylpropionyl-ACPmalonyl-[acyl-carrier-protein] C-acyltransferase (decarboxylating) | 2-methylpropionyl-ACP,isobutyryl-ACP + H+ + Malonyl-[acyl-carrier protein] → 4-methyl-3-oxo-pentanoyl-ACP + acyl carrier protein + CO2 | cytoplasm | 2.3.1.41 | g.2021.peg.2935 and g.2021.peg.2806 | -
4-methyl-3-oxo-pentanoyl-ACPNADP+ oxidoreductase | 4-methyl-3-oxo-pentanoyl-ACP + H+ + NADPH ⇌ 4-methyl-3-hydroxy-pentanoyl-ACP + NADP+ | cytoplasm | 1.1.1.100 | g.2021.peg.2231 or g.2021.peg.2499 or g.2021.peg.2630 | -
3-methylbutanoyl-ACPmalonyl-[acyl-carrier-protein] C-acyltransferase (decarboxylating) | 3-methylbutanoyl-ACP,isovaleryl-ACP + H+ + Malonyl-[acyl-carrier protein] → 5-methyl-3-oxo-hexanoyl-ACP + acyl carrier protein + CO2 | cytoplasm | 2.3.1.41 | g.2021.peg.2806 and g.2021.peg.2935 | -
5-methyl-3-oxo-hexanoyl-ACPNADP+ oxidoreductase | 5-methyl-3-oxo-hexanoyl-ACP + H+ + NADPH ⇌ 5-methyl-3-hydroxy-hexanoyl-ACP + NADP+ | cytoplasm | 1.1.1.100 | g.2021.peg.2499 or g.2021.peg.2231 or g.2021.peg.2630 | -
5-methyl-3-hydroxy-hexanoyl-ACP hydro-lyase | 5-methyl-3-hydroxy-hexanoyl-ACP → 5-methyl-trans-hex-2-enoyl-ACP + H2O | cytoplasm | 4.2.1.59 | - | -
5-methyl-trans-hex-2-enoyl-ACPNAD+ oxidoreductase (A-specific) | 5-methyl-trans-hex-2-enoyl-ACP + H+ + NADH → 5-methyl-hexanoyl-ACP + NAD+ | cytoplasm | 1.3.1.9 | g.2021.peg.1569 | -
5-methyl-hexanoyl-ACPmalonyl-[acyl-carrier-protein] C-acyltransferase (decarboxylating) | 5-methyl-hexanoyl-ACP + H+ + Malonyl-[acyl-carrier protein] → 7-methyl-3-oxo-octanoyl-ACP + acyl carrier protein + CO2 | cytoplasm | 2.3.1.41 | g.2021.peg.2935 and g.2021.peg.2806 | -
7-methyl-3-oxo-octanoyl-ACPNADP+ oxidoreductase | 7-methyl-3-oxo-octanoyl-ACP + H+ + NADPH ⇌ 7-methyl-3-hydroxy-octanoyl-ACP + NADP+ | cytoplasm | 1.1.1.100 | g.2021.peg.2499 or g.2021.peg.2231 or g.2021.peg.2630 | -
7-methyl-3-hydroxy-octanoyl-ACP hydro-lyase | 7-methyl-3-hydroxy-octanoyl-ACP → 7-methyl-trans-oct-2-enoyl-ACP + H2O | cytoplasm | 4.2.1.59 | - | -
7-methyl-trans-oct-2-enoyl-ACPNAD+ oxidoreductase (A-specific) | 7-methyl-trans-oct-2-enoyl-ACP + H+ + NADH → 7-methyl-octanoyl-ACP + NAD+ | cytoplasm | 1.3.1.9 | g.2021.peg.1569 | -
7-methyl-octanoyl-ACPmalonyl-[acyl-carrier-protein] C-acyltransferase (decarboxylating) | 7-methyl-octanoyl-ACP + H+ + Malonyl-[acyl-carrier protein] → 9-methyl-3-oxo-decanoyl-ACP + acyl carrier protein + CO2 | cytoplasm | 2.3.1.41 | g.2021.peg.2935 and g.2021.peg.2806 | -
9-methyl-3-oxo-decanoyl-ACPNADP+ oxidoreductase | 9-methyl-3-oxo-decanoyl-ACP + H+ + NADPH ⇌ 9-methyl-3-hydroxy-decanoyl-ACP + NADP+ | cytoplasm | 1.1.1.100 | g.2021.peg.2231 or g.2021.peg.2499 or g.2021.peg.2630 | -
9-methyl-3-hydroxy-decanoyl-ACP hydro-lyase | 9-methyl-3-hydroxy-decanoyl-ACP → 9-methyl-trans-dec-2-enoyl-ACP + H2O | cytoplasm | 4.2.1.59 | - | -
9-methyl-trans-dec-2-enoyl-ACPNAD+ oxidoreductase (A-specific) | 9-methyl-trans-dec-2-enoyl-ACP + H+ + NADH → 9-methyl-decanoyl-ACP + NAD+ | cytoplasm | 1.3.1.9 | g.2021.peg.1569 | -
9-methyl-decanoyl-ACPmalonyl-[acyl-carrier-protein] C-acyltransferase (decarboxylating) | 9-methyl-decanoyl-ACP + H+ + Malonyl-[acyl-carrier protein] → 11-methyl-3-oxo-dodecanoyl-ACP + acyl carrier protein + CO2 | cytoplasm | 2.3.1.41 | g.2021.peg.2935 and g.2021.peg.2806 | -
11-methyl-3-oxo-dodecanoyl-ACPNADP+ oxidoreductase | 11-methyl-3-oxo-dodecanoyl-ACP + H+ + NADPH ⇌ 11-methyl-3-hydroxy-dodecanoyl-ACP + NADP+ | cytoplasm | 1.1.1.100 | g.2021.peg.2630 or g.2021.peg.2231 or g.2021.peg.2499 | -
11-methyl-3-hydroxy-dodecanoyl-ACP hydro-lyase | 11-methyl-3-hydroxy-dodecanoyl-ACP → 11-methyl-trans-dodec-2-enoyl-ACP + H2O | cytoplasm | 4.2.1.59 | - | -
11-methyl-trans-dodec-2-enoyl-ACPNAD+ oxidoreductase (A-specific) | 11-methyl-trans-dodec-2-enoyl-ACP + H+ + NADH → 11-methyl-dodecanoyl-ACP + NAD+ | cytoplasm | 1.3.1.9 | g.2021.peg.1569 | -
11-methyl-dodecanoyl-ACPmalonyl-[acyl-carrier-protein] C-acyltransferase (decarboxylating) | 11-methyl-dodecanoyl-ACP + H+ + Malonyl-[acyl-carrier protein] → 13-methyl-3-oxo-tetra-decanoyl-ACP + acyl carrier protein + CO2 | cytoplasm | 2.3.1.41 | g.2021.peg.2806 and g.2021.peg.2935 | -
13-methyl-3-oxo-tetra-decanoyl-ACPNADP+ oxidoreductase | 13-methyl-3-oxo-tetra-decanoyl-ACP + H+ + NADPH ⇌ 13-methyl-3-hydroxy-tetra-decanoyl-ACP + NADP+ | cytoplasm | 1.1.1.100 | g.2021.peg.2630 or g.2021.peg.2499 or g.2021.peg.2231 | -
13-methyl-3-hydroxy-tetra-decanoyl-ACP hydro-lyase | 13-methyl-3-hydroxy-tetra-decanoyl-ACP → 13-methyl-trans-tetra-dec-2-enoyl-ACP + H2O | cytoplasm | 4.2.1.59 | - | -
13-methyl-trans-tetra-dec-2-enoyl-ACPNAD+ oxidoreductase (A-specific) | 13-methyl-trans-tetra-dec-2-enoyl-ACP + H+ + NADH → 13-methyl-tetra-decanoyl-ACP + NAD+ | cytoplasm | 1.3.1.9 | g.2021.peg.1569 | -
13-methyl-tetra-decanoyl-ACPmalonyl-[acyl-carrier-protein] C-acyltransferase (decarboxylating) | 13-methyl-tetra-decanoyl-ACP + H+ + Malonyl-[acyl-carrier protein] → 15-methyl-3-oxo-hexa-decanoyl-ACP + acyl carrier protein + CO2 | cytoplasm | 2.3.1.41 | g.2021.peg.2935 and g.2021.peg.2806 | -
15-methyl-3-oxo-hexa-decanoyl-ACPNADP+ oxidoreductase | 15-methyl-3-oxo-hexa-decanoyl-ACP + H+ + NADPH ⇌ 15-methyl-3-hydroxy-hexa-decanoyl-ACP + NADP+ | cytoplasm | 1.1.1.100 | g.2021.peg.2630 or g.2021.peg.2231 or g.2021.peg.2499 | -
15-methyl-3-hydroxy-hexa-decanoyl-ACP hydro-lyase | 15-methyl-3-hydroxy-hexa-decanoyl-ACP → 15-methyl-trans-hexa-dec-2-enoyl-ACP + H2O | cytoplasm | 4.2.1.59 | - | -
15-methyl-trans-hexa-dec-2-enoyl-ACPNAD+ oxidoreductase (A-specific) | 15-methyl-trans-hexa-dec-2-enoyl-ACP + H+ + NADH → 15-methyl-hexa-decanoyl-ACP + NAD+ | cytoplasm | 1.3.1.9 | g.2021.peg.1569 | -
4-methyl-3-oxo-hexanoyl-ACPmalonyl-[acyl-carrier-protein] C-acyltransferase (decarboxylating) | 2-methylbutanoyl-ACP,2-methylbutyryl-ACP + H+ + Malonyl-[acyl-carrier protein] → 4-methyl-3-oxo-hexanoyl-ACP + acyl carrier protein + CO2 | cytoplasm | 2.3.1.41 | g.2021.peg.2935 and g.2021.peg.2806 | -
4-methyl-3-oxo-hexanoyl-ACPNADP+ oxidoreductase | 4-methyl-3-oxo-hexanoyl-ACP + H+ + NADPH ⇌ 4-methyl-3-hydroxy-hexanoyl-ACP + NADP+ | cytoplasm | 1.1.1.100 | g.2021.peg.2499 or g.2021.peg.2231 or g.2021.peg.2630 | -
4-methyl-3-hydroxy-hexanoyl-ACP hydro-lyase | 4-methyl-3-hydroxy-hexanoyl-ACP → 4-methyl-trans-hex-2-enoyl-ACP + H2O | cytoplasm | 4.2.1.59 | - | -
4-methyl-trans-hex-2-enoyl-ACPNAD+ oxidoreductase (A-specific) | 4-methyl-trans-hex-2-enoyl-ACP + H+ + NADH → 4-methyl-hexanoyl-ACP + NAD+ | cytoplasm | 1.3.1.9 | g.2021.peg.1569 | -
4-methyl-hexanoyl-ACPmalonyl-[acyl-carrier-protein] C-acyltransferase (decarboxylating) | 4-methyl-hexanoyl-ACP + H+ + Malonyl-[acyl-carrier protein] → 6-methyl-3-oxo-octanoyl-ACP + acyl carrier protein + CO2 | cytoplasm | 2.3.1.41 | g.2021.peg.2935 and g.2021.peg.2806 | -
6-methyl-3-oxo-octanoyl-ACPNADP+ oxidoreductase | 6-methyl-3-oxo-octanoyl-ACP + H+ + NADPH ⇌ 6-methyl-3-hydroxy-octanoyl-ACP + NADP+ | cytoplasm | 1.1.1.100 | g.2021.peg.2630 or g.2021.peg.2231 or g.2021.peg.2499 | -
6-methyl-3-hydroxy-octanoyl-ACP hydro-lyase | 6-methyl-3-hydroxy-octanoyl-ACP → 6-methyl-trans-oct-2-enoyl-ACP + H2O | cytoplasm | 4.2.1.59 | - | -
6-methyl-trans-oct-2-enoyl-ACPNAD+ oxidoreductase (A-specific) | 6-methyl-trans-oct-2-enoyl-ACP + H+ + NADH → 6-methyl-octanoyl-ACP + NAD+ | cytoplasm | 1.3.1.9 | g.2021.peg.1569 | -
6-methyl-octanoyl-ACPmalonyl-[acyl-carrier-protein] C-acyltransferase (decarboxylating) | 6-methyl-octanoyl-ACP + H+ + Malonyl-[acyl-carrier protein] → 8-methyl-3-oxo-decanoyl-ACP + acyl carrier protein + CO2 | cytoplasm | 2.3.1.41 | g.2021.peg.2806 and g.2021.peg.2935 | -
8-methyl-3-oxo-decanoyl-ACPNADP+ oxidoreductase | 8-methyl-3-oxo-decanoyl-ACP + H+ + NADPH ⇌ 8-methyl-3-hydroxy-decanoyl-ACP + NADP+ | cytoplasm | 1.1.1.100 | g.2021.peg.2499 or g.2021.peg.2231 or g.2021.peg.2630 | -
8-methyl-3-hydroxy-decanoyl-ACP hydro-lyase | 8-methyl-3-hydroxy-decanoyl-ACP → 8-methyl-trans-dec-2-enoyl-ACP + H2O | cytoplasm | 4.2.1.59 | - | -
8-methyl-trans-dec-2-enoyl-ACPNAD+ oxidoreductase (A-specific) | 8-methyl-trans-dec-2-enoyl-ACP + H+ + NADH → 8-methyl-decanoyl-ACP + NAD+ | cytoplasm | 1.3.1.9 | g.2021.peg.1569 | -
8-methyl-decanoyl-ACPmalonyl-[acyl-carrier-protein] C-acyltransferase (decarboxylating) | 8-methyl-decanoyl-ACP + H+ + Malonyl-[acyl-carrier protein] → 10-methyl-3-oxo-dodecanoyl-ACP + acyl carrier protein + CO2 | cytoplasm | 2.3.1.41 | g.2021.peg.2935 and g.2021.peg.2806 | -
10-methyl-3-oxo-dodecanoyl-ACPNADP+ oxidoreductase | 10-methyl-3-oxo-dodecanoyl-ACP + H+ + NADPH ⇌ 10-methyl-3-hydroxy-dodecanoyl-ACP + NADP+ | cytoplasm | 1.1.1.100 | g.2021.peg.2630 or g.2021.peg.2231 or g.2021.peg.2499 | -
10-methyl-3-hydroxy-dodecanoyl-ACP hydro-lyase | 10-methyl-3-hydroxy-dodecanoyl-ACP → 10-methyl-trans-dodec-2-enoyl-ACP + H2O | cytoplasm | 4.2.1.59 | - | -
10-methyl-trans-dodec-2-enoyl-ACPNAD+ oxidoreductase (A-specific) | 10-methyl-trans-dodec-2-enoyl-ACP + H+ + NADH → 10-methyl-dodecanoyl-ACP + NAD+ | cytoplasm | 1.3.1.9 | g.2021.peg.1569 | -
10-methyl-dodecanoyl-ACPmalonyl-[acyl-carrier-protein] C-acyltransferase (decarboxylating) | 10-methyl-dodecanoyl-ACP + H+ + Malonyl-[acyl-carrier protein] → 12-methyl-3-oxo-tetra-decanoyl-ACP + acyl carrier protein + CO2 | cytoplasm | 2.3.1.41 | g.2021.peg.2806 and g.2021.peg.2935 | -
12-methyl-3-oxo-tetra-decanoyl-ACPNADP+ oxidoreductase | 12-methyl-3-oxo-tetra-decanoyl-ACP + H+ + NADPH ⇌ 12-methyl-3-hydroxy-tetra-decanoyl-ACP + NADP+ | cytoplasm | 1.1.1.100 | g.2021.peg.2630 or g.2021.peg.2231 or g.2021.peg.2499 | -
12-methyl-3-hydroxy-tetra-decanoyl-ACP hydro-lyase | 12-methyl-3-hydroxy-tetra-decanoyl-ACP → 12-methyl-trans-tetra-dec-2-enoyl-ACP + H2O | cytoplasm | 4.2.1.59 | - | -
12-methyl-trans-tetra-dec-2-enoyl-ACPNAD+ oxidoreductase (A-specific) | 12-methyl-trans-tetra-dec-2-enoyl-ACP + H+ + NADH → 12-methyl-tetra-decanoyl-ACP + NAD+ | cytoplasm | 1.3.1.9 | g.2021.peg.1569 | -
12-methyl-tetra-decanoyl-ACPmalonyl-[acyl-carrier-protein] C-acyltransferase (decarboxylating) | 12-methyl-tetra-decanoyl-ACP + H+ + Malonyl-[acyl-carrier protein] → 14-methyl-3-oxo-hexa-decanoyl-ACP + acyl carrier protein + CO2 | cytoplasm | 2.3.1.41 | g.2021.peg.2806 and g.2021.peg.2935 | -
14-methyl-3-oxo-hexa-decanoyl-ACPNADP+ oxidoreductase | 14-methyl-3-oxo-hexa-decanoyl-ACP + H+ + NADPH ⇌ 14-methyl-3-hydroxy-hexa-decanoyl-ACP + NADP+ | cytoplasm | 1.1.1.100 | g.2021.peg.2630 or g.2021.peg.2231 or g.2021.peg.2499 | -
14-methyl-3-hydroxy-hexa-decanoyl-ACP hydro-lyase | 14-methyl-3-hydroxy-hexa-decanoyl-ACP → 14-methyl-trans-hexa-dec-2-enoyl-ACP + H2O | cytoplasm | 4.2.1.59 | - | -
14-methyl-trans-hexa-dec-2-enoyl-ACPNAD+ oxidoreductase (A-specific) | 14-methyl-trans-hexa-dec-2-enoyl-ACP + H+ + NADH → 14-methyl-hexa-decanoyl-ACP + NAD+ | cytoplasm | 1.3.1.9 | g.2021.peg.1569 | -
10-methyl-trans-undec-2-enoyl-ACPNAD+ oxidoreductase (A-specific) | 10-methyl-trans-undec-2-enoyl-ACP + H+ + NADH → 10-methyl-undecanoyl-ACP + NAD+ | cytoplasm | 1.3.1.9 | g.2021.peg.1569 | -
10-methyl-undecanoyl-ACPmalonyl-[acyl-carrier-protein] C-acyltransferase (decarboxylating) | 10-methyl-undecanoyl-ACP + H+ + Malonyl-[acyl-carrier protein] → 12-methyl-3-oxo-tridecanoyl-ACP + acyl carrier protein + CO2 | cytoplasm | 2.3.1.41 | g.2021.peg.2935 and g.2021.peg.2806 | -
12-methyl-3-oxo-tridecanoyl-ACPNADP+ oxidoreductase | 12-methyl-3-oxo-tridecanoyl-ACP + H+ + NADPH ⇌ 12-methyl-3-hydroxy-tridecanoyl-ACP + NADP+ | cytoplasm | 1.1.1.100 | g.2021.peg.2630 or g.2021.peg.2499 or g.2021.peg.2231 | -
enoyl-[acyl-carrier-protein] reductase (NADH) (n-C12:1) | H+ + NADH + trans-3-cis-5-dodecenoyl-[acyl-carrier protein] → cis-dodec-5-enoyl-[acyl-carrier protein] (n-C12:1) + NAD+ | cytoplasm | 1.3.1.9 | - | -
3-oxoacyl-[acyl-carrier-protein] synthase (n-C14:1) | cis-dodec-5-enoyl-[acyl-carrier protein] (n-C12:1) + H+ + Malonyl-[acyl-carrier protein] → 3-oxo-cis-myristol-7-eoyl-[acyl-carrier protein] + acyl carrier protein + CO2 | cytoplasm | 2.3.1.41 | - | -
12-methyl-trans-tridec-2-enoyl-ACPNAD+ oxidoreductase (A-specific) | 12-methyl-trans-tridec-2-enoyl-ACP + H+ + NADH → 12-methyl-tridecanoyl-ACP + NAD+ | cytoplasm | 1.3.1.9 | g.2021.peg.1569 | -
12-methyl-tridecanoyl-ACPmalonyl-[acyl-carrier-protein] C-acyltransferase (decarboxylating) | 12-methyl-tridecanoyl-ACP + H+ + Malonyl-[acyl-carrier protein] → 14-methyl-3-oxo-pentadecanoyl-ACP + acyl carrier protein + CO2 | cytoplasm | 2.3.1.41 | g.2021.peg.2935 and g.2021.peg.2806 | -
14-methyl-3-oxo-pentadecanoyl-ACPNADP+ oxidoreductase | 14-methyl-3-oxo-pentadecanoyl-ACP + H+ + NADPH ⇌ 14-methyl-3-hydroxy-pentadecanoyl-ACP + NADP+ | cytoplasm | 1.1.1.100 | g.2021.peg.2231 or g.2021.peg.2499 or g.2021.peg.2630 | -
14-methyl-trans-pentadec-2-enoyl-ACPNAD+ oxidoreductase (A-specific) | 14-methyl-trans-pentadec-2-enoyl-ACP + H+ + NADH → 14-methyl-pentadecanoyl-ACP + NAD+ | cytoplasm | 1.3.1.9 | g.2021.peg.1569 | -
enoyl-[acyl-carrier-protein] reductase (NADH) (n-C18:0) | H+ + NADH + trans-octadec-2-enoyl-[acyl-carrier protein] → NAD+ + Octadecanoyl-ACP (n-C18:0ACP) | cytoplasm | 1.3.1.9 | g.2021.peg.1569 | -
4-methyl-trans-pent-2-enoyl-ACPNAD+ oxidoreductase (A-specific) | 4-methyl-trans-pent-2-enoyl-ACP + H+ + NADH → 4-methyl-pentanoyl-ACP + NAD+ | cytoplasm | 1.3.1.9 | g.2021.peg.1569 | -
4-methyl-pentanoyl-ACPmalonyl-[acyl-carrier-protein] C-acyltransferase (decarboxylating) | 4-methyl-pentanoyl-ACP + H+ + Malonyl-[acyl-carrier protein] → 6-methyl-3-oxo-heptanoyl-ACP + acyl carrier protein + CO2 | cytoplasm | 2.3.1.41 | g.2021.peg.2935 and g.2021.peg.2806 | -
6-methyl-3-oxo-heptanoyl-ACPNADP+ oxidoreductase | 6-methyl-3-oxo-heptanoyl-ACP + H+ + NADPH ⇌ 6-methyl-3-hydroxy-heptanoyl-ACP + NADP+ | cytoplasm | 1.1.1.100 | g.2021.peg.2231 or g.2021.peg.2499 or g.2021.peg.2630 | -
6-methyl-trans-hept-2-enoyl-ACPNAD+ oxidoreductase (A-specific) | 6-methyl-trans-hept-2-enoyl-ACP + H+ + NADH → 6-methyl-heptanoyl-ACP + NAD+ | cytoplasm | 1.3.1.9 | g.2021.peg.1569 | -
6-methyl-heptanoyl-ACPmalonyl-[acyl-carrier-protein] C-acyltransferase (decarboxylating) | 6-methyl-heptanoyl-ACP + H+ + Malonyl-[acyl-carrier protein] → 8-methyl-3-oxo-nonanoyl-ACP + acyl carrier protein + CO2 | cytoplasm | 2.3.1.41 | g.2021.peg.2806 and g.2021.peg.2935 | -
8-methyl-3-oxo-nonanoyl-ACPNADP+ oxidoreductase | 8-methyl-3-oxo-nonanoyl-ACP + H+ + NADPH ⇌ 8-methyl-3-hydroxy-nonanoyl-ACP + NADP+ | cytoplasm | 1.1.1.100 | g.2021.peg.2630 or g.2021.peg.2231 or g.2021.peg.2499 | -
8-methyl-trans-non-2-enoyl-ACPNAD+ oxidoreductase (A-specific) | 8-methyl-trans-non-2-enoyl-ACP + H+ + NADH → 8-methyl-nonanoyl-ACP + NAD+ | cytoplasm | 1.3.1.9 | g.2021.peg.1569 | -
8-methyl-nonanoyl-ACPmalonyl-[acyl-carrier-protein] C-acyltransferase (decarboxylating) | 8-methyl-nonanoyl-ACP + H+ + Malonyl-[acyl-carrier protein] → 10-methyl-3-oxo-undecanoyl-ACP + acyl carrier protein + CO2 | cytoplasm | 2.3.1.41 | g.2021.peg.2806 and g.2021.peg.2935 | -
10-methyl-3-oxo-undecanoyl-ACPNADP+ oxidoreductase | 10-methyl-3-oxo-undecanoyl-ACP + H+ + NADPH ⇌ 10-methyl-3-hydroxy-undecanoyl-ACP + NADP+ | cytoplasm | 1.1.1.100 | g.2021.peg.2231 or g.2021.peg.2499 or g.2021.peg.2630 | -
3-hydroxyacyl-CoA dehydratase (3-hydroxyisobutyryl-CoA) | 2-Methylprop-2-enoyl-CoA + H2O → (S)-3-Hydroxyisobutyryl-CoA | cytoplasm | 4.2.1.17 | g.2021.peg.1572 or g.2021.peg.3109 | -
2-Methylprop-2-enoyl-CoA (2-Methylbut-2-enoyl-CoA) | 2-methylcrotonoyl-CoA(4-) + H2O ⇌ (2S,3S)-3-hydroxy-2-methylbutanoyl-CoA(4-) | cytoplasm | 4.2.1.17 | g.2021.peg.1572 or g.2021.peg.3109 | -
3-hydroxyacyl-CoA dehydrogenase (2-Methylacetoacetyl-CoA) | (2S,3S)-3-hydroxy-2-methylbutanoyl-CoA(4-) + NAD+ ⇌ 2-methylacetoacetyl-CoA(4-) + H+ + NADH | cytoplasm | 1.1.1.35 | g.2021.peg.3109 or g.2021.peg.1572 or g.2021.peg.1572 or g.2021.peg.3109 | -
fatty-acid--CoA ligase (tetradecanoate) | ATP + CoA + tetradecanoate (n-C14:0) ⇌ AMP + Diphosphate + Tetradecanoyl-CoA (n-C14:0CoA) | cytoplasm | - | g.2021.peg.3577 or g.2021.peg.2925 | -
C160 Fatty Acid Activation | ATP + CoA + Hexadecanoate (n-C16:0) → AMP + Palmitoyl-CoA (n-C16:0CoA) + Diphosphate | cytoplasm | 6.2.1.3 | g.2021.peg.2925 or g.2021.peg.3577 | -
Fatty-Acid- Coenzyme A Ligase (Hexadecenoate) | ATP + CoA + Hexadecenoate (n-C16:1) ⇌ AMP + Hexadecenoyl-CoA (n-C16:1CoA) + Diphosphate | cytoplasm | - | g.2021.peg.3577 or g.2021.peg.2925 | -
C180 Fatty Acid Activation | ATP + CoA + octadecanoate (n-C18:0) → AMP + Diphosphate + Stearoyl-CoA (n-C18:0CoA) | cytoplasm | 6.2.1.3 | g.2021.peg.3577 or g.2021.peg.2925 | -
C181 Fatty Acid Activation | ATP + CoA + octadecenoate (n-C18:1) → AMP + Octadecenoyl-CoA (n-C18:1CoA) + Diphosphate | cytoplasm | 6.2.1.3 | g.2021.peg.3577 or g.2021.peg.2925 | -
fatty-acid--CoA ligase (ANTEISO15) | ATP + CoA + Fatty acid (Anteiso-C15:0) ⇌ fa4coa,Anteiso-C15:0 CoA Anteisopentadecanoyl-CoA + AMP + Diphosphate | cytoplasm | 6.2.1.3 | g.2021.peg.3577 or g.2021.peg.2925 | -
fatty-acid--CoA ligase (ANTEISO17) | ATP + CoA + Fatty acid (Anteiso-C17:0) ⇌ fa12coa,Anteiso-C17:0 CoA Anteisoheptadecanoyl-CoA + AMP + Diphosphate | cytoplasm | 6.2.1.3 | g.2021.peg.2925 or g.2021.peg.3577 | -
fatty-acid--CoA ligase (ISO14) | ATP + CoA + Fatty acid (Iso-C14:0) ⇌ AMP + fa1coa,Iso-C14:0 CoA Isotetradecanoyl-CoA + Diphosphate | cytoplasm | 6.2.1.3 | g.2021.peg.3577 or g.2021.peg.2925 | -
fatty-acid--CoA ligase (ISO15) | ATP + CoA + Fatty acid (Iso-C15:0) ⇌ AMP + fa3coa,Iso-C15:0 CoA Isopentadecanoyl-CoA + Diphosphate | cytoplasm | 6.2.1.3 | g.2021.peg.3577 or g.2021.peg.2925 | -
fatty-acid--CoA ligase (ISO16) | ATP + CoA + Fatty acid (iso-C16:0) ⇌ AMP + fa6coa,Iso-C16:0 CoA Isohexadecanoyl-CoA + Diphosphate | cytoplasm | 6.2.1.3 | g.2021.peg.3577 or g.2021.peg.2925 | -
fatty-acid--CoA ligase (ISO17) | ATP + CoA + Fatty acid (Iso-C17:0) ⇌ AMP + fa11coa, Iso-C17:0 CoA Isoheptadecanoyl-CoA + Diphosphate | cytoplasm | 6.2.1.3 | g.2021.peg.3577 or g.2021.peg.2925 | -
3-hydroxyacyl-CoA dehydrogenase (acetoacetyl-CoA) | Acetoacetyl-CoA + H+ + NADH ⇌ (S)-3-hydroxybutanoyl-CoA(4-) + NAD+ | cytoplasm | 1.1.1.35 | g.2021.peg.1572 or g.2021.peg.3109 or g.2021.peg.3109 or g.2021.peg.1572 | -
3-hydroxyacyl-CoA dehydratase (3-hydroxybutanoyl-CoA) | (S)-3-hydroxybutanoyl-CoA(4-) ⇌ crotonoyl-CoA(4-) + H2O | cytoplasm | 4.2.1.17 | g.2021.peg.1572 or g.2021.peg.3109 | -
3-hydroxyacyl-CoA dehydrogenase (3-oxohexanoyl-CoA) | 3-Oxohexanoyl-CoA + H+ + NADH ⇌ (S)-3-Hydroxyhexanoyl-CoA + NAD+ | cytoplasm | 1.1.1.35 | g.2021.peg.3109 or g.2021.peg.1572 or g.2021.peg.1572 or g.2021.peg.3109 | -
3-hydroxyacyl-CoA dehydrogenase (3-oxooctanoyl-CoA) | 3-Oxooctanoyl-CoA + H+ + NADH ⇌ (S)-3-Hydroxyoctanoyl-CoA + NAD+ | cytoplasm | 1.1.1.35 | g.2021.peg.1572 or g.2021.peg.3109 or g.2021.peg.1572 or g.2021.peg.3109 | -
3-hydroxyacyl-CoA dehydratase (3-hydroxyoctanoyl-CoA) | (S)-3-Hydroxyoctanoyl-CoA ⇌ H2O + trans-Oct-2-enoyl-CoA | cytoplasm | 4.2.1.17 | g.2021.peg.3109 or g.2021.peg.1572 | -
3-hydroxyacyl-CoA dehydrogenase (3-oxodecanoyl-CoA) | 3-Oxodecanoyl-CoA + H+ + NADH ⇌ (S)-3-Hydroxydecanoyl-CoA + NAD+ | cytoplasm | 1.1.1.35 | g.2021.peg.3109 or g.2021.peg.1572 or g.2021.peg.1572 or g.2021.peg.3109 | -
3-hydroxyacyl-CoA dehydratase (3-hydroxydecanoyl-CoA) | (S)-3-Hydroxydecanoyl-CoA ⇌ trans-Dec-2-enoyl-CoA + H2O | cytoplasm | 4.2.1.17 | g.2021.peg.1572 or g.2021.peg.3109 | -
3-hydroxyacyl-CoA dehydrogenase (3-oxododecanoyl-CoA) | 3-Oxododecanoyl-CoA + H+ + NADH ⇌ (S)-3-Hydroxydodecanoyl-CoA + NAD+ | cytoplasm | 1.1.1.35 | g.2021.peg.3109 or g.2021.peg.1572 or g.2021.peg.3109 or g.2021.peg.1572 | -
3-hydroxyacyl-CoA dehydratase (3-hydroxydodecanoyl-CoA) | (S)-3-Hydroxydodecanoyl-CoA ⇌ trans-Dodec-2-enoyl-CoA + H2O | cytoplasm | 4.2.1.17 | g.2021.peg.1572 or g.2021.peg.3109 | -
3-hydroxyacyl-CoA dehydrogenase (3-oxotetradecanoyl-CoA) | 3-Oxotetradecanoyl-CoA + H+ + NADH ⇌ (S)-3-Hydroxytetradecanoyl-CoA + NAD+ | cytoplasm | 1.1.1.35 | g.2021.peg.3109 or g.2021.peg.1572 or g.2021.peg.1572 or g.2021.peg.3109 | -
3-hydroxyacyl-CoA dehydratase (3-hydroxytetradecanoyl-CoA) | (S)-3-Hydroxytetradecanoyl-CoA ⇌ H2O + trans-Tetradec-2-enoyl-CoA | cytoplasm | 4.2.1.17 | g.2021.peg.1572 or g.2021.peg.3109 | -
3-hydroxyacyl-CoA dehydrogenase (3-oxohexadecanoyl-CoA) | 3-oxopalmitoyl-CoA(4-) + H+ + NADH ⇌ (S)-3-Hydroxyhexadecanoyl-CoA + NAD+ | cytoplasm | 1.1.1.35 | g.2021.peg.3109 or g.2021.peg.1572 or g.2021.peg.1572 or g.2021.peg.3109 | -
3-hydroxyacyl-CoA dehydratase (3-hydroxyhexadecanoyl-CoA) | (S)-3-Hydroxyhexadecanoyl-CoA ⇌ H2O + trans-Hexadec-2-enoyl-CoA | cytoplasm | 4.2.1.17 | g.2021.peg.3109 or g.2021.peg.1572 | -
3-hydroxyadipyl-CoA dehydrogenase (NADH) | (3S)-3-Hydroxyadipyl-CoA + NAD+ → H+ + NADH + 3-Oxoadipyl-CoA | cytoplasm | 1.1.1.35 | g.2021.peg.1572 or g.2021.peg.3109 or g.2021.peg.3109 or g.2021.peg.1572 | -
beta-ketoacyl-ACP synthase | Acetyl-ACP + H+ + Malonyl-[acyl-carrier protein] → acyl carrier protein + Acetoacetyl-ACP + CO2 | cytoplasm | 2.3.1.41 | (g.2021.peg.2806 and g.2021.peg.2935) or g.2021.peg.3472 | -
3-oxoacyl-[acyl-carrier-protein] reductase (n-C4:0) | Acetoacetyl-ACP + H+ + NADPH ⇌ (3R)-3-Hydroxyacyl-[acyl-carrier protein] + NADP+ | cytoplasm | 1.1.1.100 | g.2021.peg.2231 or g.2021.peg.2499 or g.2021.peg.2630 | -
3-hydroxyacyl-[acyl-carrier-protein] dehydratase (n-C4:0) | (3R)-3-Hydroxyacyl-[acyl-carrier protein] → But-2-enoyl-[acyl-carrier protein] + H2O | cytoplasm | 4.2.1.59 | g.2021.peg.890 | -
enoyl-[acyl-carrier-protein] reductase (NADH) (n-C4:0) | But-2-enoyl-[acyl-carrier protein] + H+ + NADH → Butyryl-ACP (n-C4:0ACP) + NAD+ | cytoplasm | 1.3.1.9 | g.2021.peg.1569 | -
3-oxoacyl-[acyl-carrier-protein] synthase (n-C6:0) | Butyryl-ACP (n-C4:0ACP) + H+ + Malonyl-[acyl-carrier protein] → 3-Oxohexanoyl-[acyl-carrier protein] + acyl carrier protein + CO2 | cytoplasm | 2.3.1.41 | (g.2021.peg.2806 and g.2021.peg.2935) or g.2021.peg.3472 | -
3-oxoacyl-[acyl-carrier-protein] reductase (n-C6:0) | 3-Oxohexanoyl-[acyl-carrier protein] + H+ + NADPH ⇌ (R)-3-Hydroxyhexanoyl-[acyl-carrier protein] + NADP+ | cytoplasm | 1.1.1.100 | g.2021.peg.2499 or g.2021.peg.2231 or g.2021.peg.2630 | -
3-hydroxyacyl-[acyl-carrier-protein] dehydratase (n-C6:0) | (R)-3-Hydroxyhexanoyl-[acyl-carrier protein] → H2O + trans-Hex-2-enoyl-[acyl-carrier protein] | cytoplasm | 4.2.1.59 | g.2021.peg.890 | -
enoyl-[acyl-carrier-protein] reductase (NADH) (n-C6:0) | H+ + NADH + trans-Hex-2-enoyl-[acyl-carrier protein] → Hexanoyl-ACP (n-C6:0ACP) + NAD+ | cytoplasm | 1.3.1.9 | g.2021.peg.1569 | -
3-oxoacyl-[acyl-carrier-protein] synthase (n-C8:0) | H+ + Hexanoyl-ACP (n-C6:0ACP) + Malonyl-[acyl-carrier protein] → 3-Oxooctanoyl-[acyl-carrier protein] + acyl carrier protein + CO2 | cytoplasm | 2.3.1.41 | (g.2021.peg.2935 and g.2021.peg.2806) or g.2021.peg.3472 | -
3-oxoacyl-[acyl-carrier-protein] reductase (n-C8:0) | 3-Oxooctanoyl-[acyl-carrier protein] + H+ + NADPH ⇌ (R)-3-Hydroxyoctanoyl-[acyl-carrier protein] + NADP+ | cytoplasm | 1.1.1.100 | g.2021.peg.2499 or g.2021.peg.2231 or g.2021.peg.2630 | -
3-hydroxyacyl-[acyl-carrier-protein] dehydratase (n-C8:0) | (R)-3-Hydroxyoctanoyl-[acyl-carrier protein] → H2O + trans-Oct-2-enoyl-[acyl-carrier protein] | cytoplasm | 4.2.1.59 | g.2021.peg.890 | -
enoyl-[acyl-carrier-protein] reductase (NADH) (n-C8:0) | H+ + NADH + trans-Oct-2-enoyl-[acyl-carrier protein] → NAD+ + Octanoyl-ACP (n-C8:0ACP) | cytoplasm | 1.3.1.9 | g.2021.peg.1569 | -
3-oxoacyl-[acyl-carrier-protein] synthase (n-C10:0) | H+ + Malonyl-[acyl-carrier protein] + Octanoyl-ACP (n-C8:0ACP) → 3-Oxodecanoyl-[acyl-carrier protein] + acyl carrier protein + CO2 | cytoplasm | 2.3.1.41 | (g.2021.peg.2806 and g.2021.peg.2935) or g.2021.peg.3472 | -
3-oxoacyl-[acyl-carrier-protein] reductase (n-C10:0) | 3-Oxodecanoyl-[acyl-carrier protein] + H+ + NADPH ⇌ (R)-3-Hydroxydecanoyl-[acyl-carrier protein] + NADP+ | cytoplasm | 1.1.1.100 | g.2021.peg.2630 or g.2021.peg.2231 or g.2021.peg.2499 | -
3-hydroxyacyl-[acyl-carrier-protein] dehydratase (n-C10:0) | (R)-3-Hydroxydecanoyl-[acyl-carrier protein] → H2O + trans-Dec-2-enoyl-[acyl-carrier protein] | cytoplasm | 4.2.1.59 | g.2021.peg.890 or g.2021.peg.890 | -
enoyl-[acyl-carrier-protein] reductase (NADH) (n-C10:0) | H+ + NADH + trans-Dec-2-enoyl-[acyl-carrier protein] → Decanoyl-ACP (n-C10:0ACP) + NAD+ | cytoplasm | 1.3.1.9 | g.2021.peg.1569 | -
3-oxoacyl-[acyl-carrier-protein] synthase (n-C12:0) | Decanoyl-ACP (n-C10:0ACP) + H+ + Malonyl-[acyl-carrier protein] → 3-Oxododecanoyl-[acyl-carrier protein] + acyl carrier protein + CO2 | cytoplasm | 2.3.1.41 | (g.2021.peg.2806 and g.2021.peg.2935) or g.2021.peg.3472 | -
3-oxoacyl-[acyl-carrier-protein] reductase (n-C12:0) | 3-Oxododecanoyl-[acyl-carrier protein] + H+ + NADPH ⇌ (R)-3-Hydroxydodecanoyl-[acyl-carrier protein] + NADP+ | cytoplasm | 1.1.1.100 | g.2021.peg.2499 or g.2021.peg.2231 or g.2021.peg.2630 | -
3-hydroxyacyl-[acyl-carrier-protein] dehydratase (n-C12:0) | (R)-3-Hydroxydodecanoyl-[acyl-carrier protein] → H2O + trans-Dodec-2-enoyl-[acyl-carrier protein] | cytoplasm | 4.2.1.59 | g.2021.peg.890 or g.2021.peg.890 | -
enoyl-[acyl-carrier-protein] reductase (NADH) (n-C12:0) | H+ + NADH + trans-Dodec-2-enoyl-[acyl-carrier protein] → Dodecanoyl-ACP (n-C12:0ACP) + NAD+ | cytoplasm | 1.3.1.9 | g.2021.peg.1569 | -
3-oxoacyl-[acyl-carrier-protein] synthase (n-C14:0) | Dodecanoyl-ACP (n-C12:0ACP) + H+ + Malonyl-[acyl-carrier protein] → 3-Oxotetradecanoyl-[acyl-carrier protein] + acyl carrier protein + CO2 | cytoplasm | 2.3.1.41 | (g.2021.peg.2935 and g.2021.peg.2806) or g.2021.peg.3472 | -
3-oxoacyl-[acyl-carrier-protein] reductase (n-C14:0) | 3-Oxotetradecanoyl-[acyl-carrier protein] + H+ + NADPH ⇌ (R)-3-Hydroxytetradecanoyl-[acyl-carrier protein] + NADP+ | cytoplasm | 1.1.1.100 | g.2021.peg.2630 or g.2021.peg.2231 or g.2021.peg.2499 | -
3-hydroxyacyl-[acyl-carrier-protein] dehydratase (n-C14:0) | (R)-3-Hydroxytetradecanoyl-[acyl-carrier protein] → H2O + trans-Tetradec-2-enoyl-[acyl-carrier protein] | cytoplasm | 4.2.1.59 | g.2021.peg.890 | -
enoyl-[acyl-carrier-protein] reductase (NADH) (n-C14:0) | H+ + NADH + trans-Tetradec-2-enoyl-[acyl-carrier protein] → Myristoyl-ACP (n-C14:0ACP) + NAD+ | cytoplasm | 1.3.1.9 | g.2021.peg.1569 | -
3-oxoacyl-[acyl-carrier-protein] synthase (n-C16:0) | H+ + Malonyl-[acyl-carrier protein] + Myristoyl-ACP (n-C14:0ACP) → 3-Oxohexadecanoyl-[acyl-carrier protein] + acyl carrier protein + CO2 | cytoplasm | 2.3.1.41 | (g.2021.peg.2935 and g.2021.peg.2806) or g.2021.peg.3472 | -
3-oxoacyl-[acyl-carrier-protein] reductase (n-C16:0) | 3-Oxohexadecanoyl-[acyl-carrier protein] + H+ + NADPH ⇌ R-3-hydroxypalmitoyl-[acyl-carrier protein] + NADP+ | cytoplasm | 1.1.1.100 | g.2021.peg.2630 or g.2021.peg.2231 or g.2021.peg.2499 | -
3-hydroxyacyl-[acyl-carrier-protein] dehydratase (n-C16:0) | R-3-hydroxypalmitoyl-[acyl-carrier protein] → H2O + trans-Hexadec-2-enoyl-[acyl-carrier protein] | cytoplasm | 4.2.1.59 | g.2021.peg.890 | -
enoyl-[acyl-carrier-protein] reductase (NADH) (n-C16:0) | H+ + NADH + trans-Hexadec-2-enoyl-[acyl-carrier protein] → NAD+ + Palmitoyl-ACP (n-C16:0ACP) | cytoplasm | 1.3.1.9 | g.2021.peg.1569 | -
3-oxoacyl-[acyl-carrier-protein] synthase (n-C18:0) | H+ + Malonyl-[acyl-carrier protein] + Palmitoyl-ACP (n-C16:0ACP) → 3-Oxooctadecanoyl-[acyl-carrier protein] + acyl carrier protein + CO2 | cytoplasm | 2.3.1.41 | g.2021.peg.2806 and g.2021.peg.2935 | -
3-oxoacyl-[acyl-carrier-protein] reductase (n-C18:0) | 3-Oxooctadecanoyl-[acyl-carrier protein] + H+ + NADPH ⇌ (R)-3-Hydroxyoctadecanoyl-[acyl-carrier protein] + NADP+ | cytoplasm | 1.1.1.100 | g.2021.peg.2630 or g.2021.peg.2231 or g.2021.peg.2499 | -

Subsystem: Fatty acid synthesis